E. coli iJR904 (bioasp/meneco-pp): Citric Acid Cycle
Organism: an organism or community that the file does not name
9 reactions.
The model file names no subsystems; reactions are grouped by the subsystem or pathway that their identifiers have in BiGG, VMH, KEGG or MetaCyc, so a group may be only a fragment of its pathway.

1. Aconitate hydratase, EC 4.2.1.3
   Citrate <-> Isocitrate  (cytosol)

2. Isocitrate dehydrogenase (NADP), EC 1.1.1.42
   Isocitrate + NADP+ <-> CO2 + 2-Oxoglutarate + NADPH  (cytosol)

3. Fumarate reductase
   Fumarate + Menaquinol 8 -> Succinate + Menaquinone 8  (cytosol)

4. Malate dehydrogenase (menaquinone 8 as acceptor)
   mal-L + Menaquinone 8 -> Menaquinol 8 + Oxaloacetate  (cytosol)

5. SUCD1i
   FAD + Succinate -> FADH2 + Fumarate  (cytosol)

6. Fumarate reductase, EC 1.3.99.1
   2-Demethylmenaquinol 8 + Fumarate -> Succinate + 2-Demethylmenaquinone 8  (cytosol)

7. Succinyl-CoA synthetase (ADP-forming), EC 6.2.1.5
   ATP C10H12N5O13P3 + CoA + Succinate <-> ADP C10H12N5O10P2 + Succinyl-CoA + Phosphate  (cytosol)

8. Fumarase, EC 4.2.1.2
   Fumarate + H2O <-> mal-L  (cytosol)

9. Malate dehydrogenase (ubiquinone 8 as acceptor)
   mal-L + Ubiquinone-8 -> Ubiquinol-8 + Oxaloacetate  (cytosol)